Cardiolipin Biosynthesis CL(i-12:0/i-15:0/i-21:0/a-13:0) (SMP0052302, PW053210)

Organism: Homo sapiens
Category: Disease

Description
Cardiolipin (CL) is an important component of the inner mitochondrial membrane where it constitutes about 20% of the total lipid composition. It is essential for the optimal function of numerous enzymes that are involved in mitochondrial energy metabolism. (Wikipedia) Cardiolipin biosynthesis occurs mainly in the mitochondria, but there also exists an alternative synthesis route for CDP-diacylglycerol that takes place in the endoplasmic reticulum. This second route may supplement this pathway. All membrane-localized enzymes are coloured dark green in the image. First, dihydroxyacetone phosphate (or glycerone phosphate) from glycolysis is used by the cytosolic enzyme glycerol-3-phosphate dehydrogenase [NAD(+)] to synthesize sn-glycerol 3-phosphate. Second, the mitochondrial outer membrane enzyme glycerol-3-phosphate acyltransferase esterifies an acyl-group to the sn-1 position of sn-glycerol 3-phosphate to form 1-acyl-sn-glycerol 3-phosphate (lysophosphatidic acid or LPA). Third, the enzyme 1-acyl-sn-glycerol-3-phosphate acyltransferase converts LPA into phosphatidic acid (PA or 1,2-diacyl-sn-glycerol 3-phosphate) by esterifying an acyl-group to the sn-2 position of the glycerol backbone. PA is then transferred to the inner mitochondrial membrane to continue cardiolipin synthesis. Fourth, magnesium-dependent phosphatidate cytidylyltransferase catalyzes the conversion of PA into CDP-diacylglycerol. Fifth, CDP-diacylglycerol--glycerol-3-phosphate 3-phosphatidyltransferase synthesizes phosphatidylglycerophosphate (PGP). Sixth, phosphatidylglycerophosphatase and protein-tyrosine phosphatase dephosphorylates PGP to form phosphatidylglycerol (PG). Last, cardiolipin synthase catalyzes the synthesis of cardiolipin by transferring a phosphatidyl group from a second CDP-diacylglycerol to PG. It requires a divalent metal cation cofactor. Newly synthesized cardiolipins undergo remodeling, a process carried out by the enzyme tafazzin. A mutated tafazzin gene disrupts this post-synthetic remodeling and causes Barth syndrome (BTHS), an X-linked human disease (PMID: 16973164). BTHS patients seem to lack acyl specificity and consequently, many potential cardiolipin species can exist (PMID: 16226238).

Proteins
Phosphatidate cytidylyltransferase 2 (CDS2, O95674); Cardiolipin synthase (CRLS1, Q9UJA2); CDP-diacylglycerol--glycerol-3-phosphate 3-phosphatidyltransferase, mitochondrial (PGS1, Q32NB8); Glycerol-3-phosphate acyltransferase 1, mitochondrial (GPAM, Q9HCL2); Glycerol-3-phosphate dehydrogenase [NAD(+)], cytoplasmic (GPD1, P21695); Phosphatidylglycerophosphatase and protein-tyrosine phosphatase 1 (PTPMT1, Q8WUK0); 1-acyl-sn-glycerol-3-phosphate acyltransferase epsilon (AGPAT5, Q9NUQ2)

Metabolites
CDP-DG(i-12:0/i-15:0); CDP-DG(i-21:0/a-13:0); CL(i-12:0/i-15:0/i-21:0/a-13:0); Coenzyme A; Cytidine monophosphate; Cytidine triphosphate; Dihydroxyacetone phosphate; Glycerol 3-phosphate; Hydrogen Ion; Isododecanoyl-CoA; Isopentadecanoyl-CoA; LPA(i-12:0/0:0); NAD; NADH; PA(i-12:0/i-15:0); PG(i-12:0/i-15:0); PGP(i-12:0/i-15:0); Phosphate; Pyrophosphate; Water

Reactions and transport
1. NADH + Dihydroxyacetone phosphate + Hydrogen Ion => NAD + Glycerol 3-phosphate; catalysed by Glycerol-3-phosphate dehydrogenase [NAD(+)], cytoplasmic (GPD1)
2. Isododecanoyl-CoA + Glycerol 3-phosphate => Coenzyme A + LPA(i-12:0/0:0); catalysed by Glycerol-3-phosphate acyltransferase 1, mitochondrial (GPAM)
3. LPA(i-12:0/0:0) + Isopentadecanoyl-CoA => Coenzyme A + PA(i-12:0/i-15:0); catalysed by 1-acyl-sn-glycerol-3-phosphate acyltransferase epsilon (AGPAT5)
4. Cytidine triphosphate + PA(i-12:0/i-15:0) => Pyrophosphate + CDP-DG(i-12:0/i-15:0); catalysed by Phosphatidate cytidylyltransferase 2 (CDS2); EC 2.7.7.41
5. Glycerol 3-phosphate + CDP-DG(i-12:0/i-15:0) => PGP(i-12:0/i-15:0) + Cytidine monophosphate; catalysed by CDP-diacylglycerol--glycerol-3-phosphate 3-phosphatidyltransferase, mitochondrial (PGS1); EC 2.7.8.5
6. PGP(i-12:0/i-15:0) + Water => PG(i-12:0/i-15:0) + Phosphate; catalysed by Phosphatidylglycerophosphatase and protein-tyrosine phosphatase 1 (PTPMT1)
7. PG(i-12:0/i-15:0) + CDP-DG(i-21:0/a-13:0) => Cytidine monophosphate + CL(i-12:0/i-15:0/i-21:0/a-13:0); catalysed by Cardiolipin synthase (CRLS1)

Linked pathways
Glycolysis via Dihydroxyacetone phosphate

References
PMID 16678169, PMID 21173190, PMID 22409430, PMID 18238778, PMID 16460752, PMID 24549054, PMID 7772607, PMID 14702039, PMID 17974005